Cardiolipin Biosynthesis CL(i-14:0/i-16:0/i-18:0/22:0) (SMP0517583)

Organism: Mus musculus
Category: Metabolite Pathway / Metabolic

Summary
Cardiolipin (CL) is an important component of the inner mitochondrial membrane where it constitutes about 20% of the total lipid composition. It is essential for the optimal function of numerous enzymes that are involved in mitochondrial energy metabolism (Wikipedia). Cardiolipin biosynthesis occurs mainly in the mitochondria, but there also exists an alternative synthesis route for CDP-diacylglycerol that takes place in the endoplasmic reticulum. This second route may supplement this pathway. All membrane-localized enzymes are coloured dark green in the image. First, dihydroxyacetone phosphate (or glycerone phosphate) from glycolysis is used by the cytosolic enzyme glycerol-3-phosphate dehydrogenase [NAD(+)] to synthesize sn-glycerol 3-phosphate. Second, the mitochondrial outer membrane enzyme glycerol-3-phosphate acyltransferase esterifies an acyl-group to the sn-1 position of sn-glycerol 3-phosphate to form 1-acyl-sn-glycerol 3-phosphate (lysophosphatidic acid or LPA). Third, the enzyme 1-acyl-sn-glycerol-3-phosphate acyltransferase converts LPA into phosphatidic acid (PA or 1,2-diacyl-sn-glycerol 3-phosphate) by esterifying an acyl-group to the sn-2 position of the glycerol backbone. PA is then transferred to the inner mitochondrial membrane to continue cardiolipin synthesis. Fourth, magnesium-dependent phosphatidate cytidylyltransferase catalyzes the conversion of PA into CDP-diacylglycerol. Fifth, CDP-diacylglycerol--glycerol-3-phosphate 3-phosphatidyltransferase synthesizes phosphatidylglycerophosphate (PGP). Sixth, phosphatidylglycerophosphatase and protein-tyrosine phosphatase dephosphorylates PGP to form phosphatidylglycerol (PG). Last, cardiolipin synthase catalyzes the synthesis of cardiolipin by transferring a phosphatidyl group from a second CDP-diacylglycerol to PG. It requires a divalent metal cation cofactor.

Proteins
Glycerol-3-phosphate dehydrogenase [NAD(+)], cytoplasmic (Gpd1, P13707); 1-Acyl-sn-glycerol-3-phosphate acyltransferase epsilon (Agpat5, Q9D1E8); Phosphatidate cytidylyltransferase 2 (Cds2, Q99L43); CDP-diacylglycerol--glycerol-3-phosphate 3-phosphatidyltransferase, mitochondrial (Pgs1, Q8BHF7); Phosphatidylglycerophosphatase and protein-tyrosine phosphatase 1 (Ptpmt1, Q66GT5)

Metabolites
CDP-DG(i-14:0/i-16:0); Cytidine monophosphate; Cytidine triphosphate; Dihydroxyacetone phosphate; Glycerol 3-phosphate; Isohexadecanoyl-CoA; Isotetradecanoyl-CoA; LysoPA(i-14:0/0:0); NAD; NADH; PA(i-14:0/i-16:0); PG(16:0/16:0); PGP(i-14:0/i-16:0)

Reactions among these elements
1. Dihydroxyacetone phosphate + NADH => Glycerol 3-phosphate + NAD; catalyst: Glycerol-3-phosphate dehydrogenase [NAD(+)], cytoplasmic (Gpd1)
2. Isotetradecanoyl-CoA + Glycerol 3-phosphate => Coenzyme A + LysoPA(i-14:0/0:0); catalyst: Glycerol-3-phosphate acyltransferase
3. LysoPA(i-14:0/0:0) + Isohexadecanoyl-CoA => PA(i-14:0/i-16:0) + Coenzyme A; catalyst: 1-Acyl-sn-glycerol-3-phosphate acyltransferase epsilon
4. Cytidine triphosphate + PA(i-14:0/i-16:0) => Pyrophosphate + CDP-DG(i-14:0/i-16:0); catalyst: Phosphatidate cytidylyltransferase 2
5. CDP-DG(i-14:0/i-16:0) + Glycerol 3-phosphate => PGP(i-14:0/i-16:0) + Cytidine monophosphate; catalyst: CDP-diacylglycerol--glycerol-3-phosphate 3-phosphatidyltransferase, mitochondrial

References
PMID 3027100, PMID 3755721, PMID 3015943, PMID 1721057, PMID 16682971, PMID 16141072